# Valine, leucine and isoleucine degradation - Haloarcula sp. CBA1115
KEGG pathway hab00280
Organism: Haloarcula sp. CBA1115 (Prokaryotes > Archaea > Methanobacteriota > Haloarcula)
Derived from the reference map by orthology, which does not show that the pathway is active here.
Class: Metabolism > Amino acid metabolism

Propanoyl-CoA metabolism, propanoyl-CoA => succinyl-CoA (module M00741, complete in this genome):
1) Propanoyl-CoA => (S)-Methylmalonyl-CoA. ATP + Propanoyl-CoA + HCO3- <=> ADP + Orthophosphate + (S)-Methylmalonyl-CoA (R01859, EC 6.4.1.3). Catalysed by acetyl-CoA/propionyl-CoA/long-chain acyl-CoA carboxylase, biotin carboxylase, biotin carboxyl carrier protein: SG26_11695, SG26_00490; acetyl-CoA/propionyl-CoA carboxylase carboxyl transferase subunit: SG26_15675, SG26_11705; acetyl-CoA/propionyl-CoA carboxylase, PccX subunit: SG26_11700, SG26_15670.
2) (S)-Methylmalonyl-CoA <=> (R)-Methylmalonyl-CoA. (R)-Methylmalonyl-CoA <=> (S)-Methylmalonyl-CoA (R02765, EC 5.1.99.1). Catalysed by methylmalonyl-CoA/ethylmalonyl-CoA epimerase: SG26_14485, SG26_00610.
3) (R)-Methylmalonyl-CoA <=> Succinyl-CoA (R00833, EC 5.4.99.2). Catalysed by methylmalonyl-CoA mutase, N-terminal domain: SG26_01870, SG26_14490; methylmalonyl-CoA mutase, C-terminal domain: SG26_15815.

Further reactions:
- L-Leucine <=> 4-Methyl-2-oxopentanoate. L-Leucine + 2-Oxoglutarate <=> 4-Methyl-2-oxopentanoate + L-Glutamate (R01090, EC 2.6.1.42). Catalysed by branched-chain amino acid aminotransferase: SG26_14795, SG26_09530.
- Enzyme N6-(dihydrolipoyl)lysine => Enzyme N6-(lipoyl)lysine. Enzyme N6-(dihydrolipoyl)lysine + NAD+ <=> Enzyme N6-(lipoyl)lysine + NADH + H+ (R07618, EC 1.8.1.4). Catalysed by dihydrolipoyl dehydrogenase: SG26_00795, SG26_08990.
- 3-Methylbutanoyl-CoA => 3-Methylcrotonyl-CoA. 3-Methylbutanoyl-CoA + FAD <=> 3-Methylcrotonyl-CoA + FADH2 (R04095, EC 1.3.8.7). Catalysed by acyl-CoA dehydrogenase: SG26_04975, SG26_00485.
- (S)-2-Methylbutanoyl-CoA => 2-Methylbut-2-enoyl-CoA. (S)-2-Methylbutanoyl-CoA + Acceptor <=> 2-Methylbut-2-enoyl-CoA + Reduced acceptor (R03172, EC 1.3.8.7). Catalysed by acyl-CoA dehydrogenase: SG26_04975, SG26_00485.
- 2-Methylacetoacetyl-CoA => Propanoyl-CoA + Acetyl-CoA. Propanoyl-CoA + Acetyl-CoA <=> CoA + 2-Methylacetoacetyl-CoA (R00927, EC 2.3.1.16). Catalysed by acetyl-CoA acyltransferase: SG26_08425, SG26_00585.
- Acetyl-CoA <=> Acetoacetyl-CoA. 2 Acetyl-CoA <=> CoA + Acetoacetyl-CoA (R00238, EC 2.3.1.16, 2.3.1.9). Catalysed by acetyl-CoA C-acetyltransferase: SG26_11445, SG26_15650, SG26_15795, SG26_00575, SG26_00430; acetyl-CoA acyltransferase: SG26_08425, SG26_00585.
- Acetyl-CoA + Acetoacetyl-CoA => (S)-3-Hydroxy-3-methylglutaryl-CoA. (S)-3-Hydroxy-3-methylglutaryl-CoA + CoA <=> Acetyl-CoA + H2O + Acetoacetyl-CoA (R01978, EC 2.3.3.10). Catalysed by hydroxymethylglutaryl-CoA synthase: SG26_03930, SG26_00580.
- 2-Methylpropanoyl-CoA => 2-Methylprop-2-enoyl-CoA. 2-Methylpropanoyl-CoA + Acceptor <=> 2-Methylprop-2-enoyl-CoA + Reduced acceptor (R02661, EC 1.3.8.7). Catalysed by acyl-CoA dehydrogenase: SG26_04975, SG26_00485.
- (S)-Methylmalonate semialdehyde => Methylmalonate. (S)-Methylmalonate semialdehyde + NAD+ + H2O <=> Methylmalonate + NADH + H+ (R03869, EC 1.2.1.3). Catalysed by aldehyde dehydrogenase (NAD+): SG26_06890, SG26_04945, SG26_12565, SG26_00555.
- L-Valine <=> 3-Methyl-2-oxobutanoic acid. L-Valine + 2-Oxoglutarate <=> 3-Methyl-2-oxobutanoic acid + L-Glutamate (R01214, EC 2.6.1.42). Catalysed by branched-chain amino acid aminotransferase: SG26_14795, SG26_09530.
- L-Isoleucine <=> (S)-3-Methyl-2-oxopentanoic acid. L-Isoleucine + 2-Oxoglutarate <=> (S)-3-Methyl-2-oxopentanoic acid + L-Glutamate (R02199, EC 2.6.1.42). Catalysed by branched-chain amino acid aminotransferase: SG26_14795, SG26_09530.

Compounds on the reference map, across all species:
Acetyl-CoA; Thiamin diphosphate; Succinyl-CoA; Propanoyl-CoA; L-Leucine; 3-Methyl-2-oxobutanoic acid; Acetoacetate; L-Valine; 4-Methyl-2-oxopentanoate; Acetoacetyl-CoA; 2-Methyl-3-oxopropanoate; (S)-3-Hydroxy-3-methylglutaryl-CoA; L-Isoleucine; 2-Methylpropanoyl-CoA; (S)-3-Methyl-2-oxopentanoic acid; (S)-Methylmalonyl-CoA; (R)-3-Amino-2-methylpropanoate; (R)-Methylmalonyl-CoA; Methylmalonate; 3-Methylbutanoyl-CoA; 3-Methylcrotonyl-CoA; 3-Methylglutaconyl-CoA; L-3-Aminoisobutanoate; 2-Methylacetoacetyl-CoA; 2-Methylbut-2-enoyl-CoA; 2-Methylprop-2-enoyl-CoA; (2S,3S)-3-Hydroxy-2-methylbutanoyl-CoA; Branched chain fatty acid; 3-Hydroxyisovaleryl-CoA; (S)-3-Hydroxyisobutyryl-CoA; (S)-3-Hydroxyisobutyrate; (S)-Methylmalonate semialdehyde; Enzyme N6-(lipoyl)lysine; Enzyme N6-(dihydrolipoyl)lysine; 3-Methyl-1-hydroxybutyl-ThPP; [Dihydrolipoyllysine-residue (2-methylpropanoyl)transferase] S-(3-methylbutanoyl)dihydrolipoyllysine; 2-Methyl-1-hydroxypropyl-ThPP; [Dihydrolipoyllysine-residue (2-methylpropanoyl)transferase] S-(2-methylpropanoyl)dihydrolipoyllysine; 2-Methyl-1-hydroxybutyl-ThPP; [Dihydrolipoyllysine-residue (2-methylpropanoyl)transferase] S-(2-methylbutanoyl)dihydrolipoyllysine; (S)-2-Methylbutanoyl-CoA; 3-Hydroxyisovalerate

Modules complete in this genome:
- Propanoyl-CoA metabolism, propanoyl-CoA => succinyl-CoA (M00741)

Related pathways:
- Citrate cycle (TCA cycle); Pyrimidine metabolism; Valine, leucine and isoleucine biosynthesis; Propanoate metabolism; Terpenoid backbone biosynthesis
